AGORA2 Escherichia coli 07798: Reactions with no subsystem
Organism: Escherichia coli 07798
41 reactions and 19 genes.

1. ATP synthase (four protons for one ATP), periplasmatic (ATPS4pp)
   ADP [cytosol] + 4 H+ [periplasm] + phosphate [cytosol] → ATP [cytosol] + H2O [cytosol] + 3 H+ [cytosol]

2. cytochrome oxidase bd (ubiquinol-8: 2 protons), periplasmatic (CYTBDpp)
   2 H+ [cytosol] + 0.5 O2 [cytosol] + Ubiquinol-8 [cytosol] → H2O [cytosol] + 2 H+ [periplasm] + Ubiquinone-8 [cytosol]

3. formate dehydrogenase (quinone-8: 2 protons), periplasmatic (FDH2pp)
   Formate [cytosol] + 3 H+ [cytosol] + Ubiquinone-8 [cytosol] → CO2 [cytosol] + 2 H+ [periplasm] + Ubiquinol-8 [cytosol]

4. FMNH2-dependent monooxygenase (FDMO), EC 1.14.14.5
   Reduced FMN + Isethionic acid + O2 → FMN + glycolaldehyde + H2O + H+ + Sulfite  (cytosol)
   Genes: BE42_RS17360 or WP_000055972.1

5. FMNH2-dependent monooxygenase (methanesulfonate) (FDMO2), EC 1.14.14.34, 1.14.14.5, 1.14.14.
   Reduced FMN + methanesulfonate + O2 → formaldehyde + FMN + H2O + H+ + Sulfite  (cytosol)
   Genes: BE42_RS17360 or WP_000055972.1

6. FMNH2-dependent monooxygenase (ethanesulfonate) (FDMO3)
   ethanesulfonate + Reduced FMN + O2 → Acetaldehyde + FMN + H2O + H+ + Sulfite  (cytosol)
   Genes: WP_000055972.1 or BE42_RS17360

7. FMNH2-dependent monooxygenase (butanesulfonate) (FDMO4), EC 1.14.14.5
   butanesulfonate + Reduced FMN + O2 → Butanal + FMN + H2O + H+ + Sulfite  (cytosol)
   Genes: BE42_RS17360 or WP_000055972.1

8. FMN-dependent monooxygenase (hexanesulfonate) (FDMO5)
   Reduced FMN + hexanesulfonate + O2 → FMN + H2O + H+ + hexanal + Sulfite  (cytosol)
   Genes: BE42_RS17360 or WP_000055972.1

9. FMNH2-dependent monooxygenase (sulfoacetate) (FDMO6)
   Reduced FMN + O2 + sulfoacetate → FMN + glyoxylate + H2O + H+ + Sulfite  (cytosol)
   Genes: BE42_RS17360 or WP_000055972.1

10. Fe2 NAD oxidoreductase (FE2DH)
   2 Fe2+ + H+ + NAD+ ⇌ 2 Fe3+ + NADH  (cytosol)
   Genes: BE42_RS18245

11. bio1
   0.0079397 10-Formyltetrahydrofolate + 0.0079397 2-Demethylmenaquinone 8 + 0.0079397 5-Methyltetrahydrofolate + 0.0079397 acyl carrier protein + 0.0018061 Peptidoglycan polymer (n subunits) + 0.0079397 Adenosylcobalamin + 0.26756 L-alanine + 0.0079397 S-Adenosyl-L-methionine + 0.1934 L-arginine + 0.14833 L-asparagine + 0.14833 L-aspartate + 41.2914 ATP + 0.0079397 calcium(2+) + 0.0079397 Chloride + 0.0085871 cardiolipin (tetraoctadecanoyl, n-C18:0) + 0.0085871 cardiolipin (14-methyl-hexadecanoyl, anteiso-C17) + 0.0085871 cardiolipin (15-methyl-hexadecanoyl, iso-C17) + 0.0079397 CoA + 0.0079397 Co2+ + 0.025039 core oligosaccharide lipid A + 0.026124 CTP + 0.0079397 Cu2+ + 0.056954 L-cysteine + 0.013275 dATP + 0.013598 dCTP + 0.013598 dGTP + DNA replication + 0.013275 dTTP + 0.0079397 FAD + 0.0079397 Fe2+ + 0.0079397 Fe3+ + 0.261 L-glutamine + 0.261 L-glutamate + 0.40933 Glycine + 0.0079397 Reduced glutathione + 0.042403 GTP + 41.257 H+ + 0.081948 L-histidine + 0.27043 L-isoleucine + 0.0079397 potassium + 0.02504 KDO(2)-lipid IV(A) with laurate + 0.34746 L-leucine + 0.3237 L-lysine + 0.1135 L-methionine + 0.0079397 magnesium + 0.0079397 Mn2+ + 0.0079397 Menaquinone 8 + 0.0079397 NAD+ + 0.0079397 NADP+ + 0.0085871 phosphatidylethanolamine (dioctadecanoyl, n-C18:0) + 0.0085871 Phosphatidylethanolamine (14-methyl-hexadecanoyl, anteiso-C17) + 0.0085871 Phosphatidylethanolamine (15-methyl-hexadecanoyl, iso-C17) + 0.0085871 Phosphatidylglycerol (dioctadecanoyl, n-C18:0) + 0.0085871 Phosphatidylglycerol (14-methyl-hexadecanoyl, anteiso-C17) + 0.0085871 Phosphatidylglycerol (15-methyl-hexadecanoyl, iso-C17) + 0.17619 L-phenylalanine + 0.0079397 Protoheme + 0.16103 L-proline + Protein biosynthesis + 0.0079397 Putrescine + 0.0079397 Pyridoxal 5-phosphate + 0.0079397 Ubiquinone-8 + 0.0079397 Riboflavin + RNA transcription + 0.21675 L-serine + 0.0079397 Siroheme + 0.0079397 sulfate + 0.0079397 Spermidine + 0.0079397 5,6,7,8-Tetrahydrofolate + 0.0079397 Thiamine diphosphate + 0.18684 L-threonine + 0.054496 L-tryptophan + 0.11104 L-tyrosine + 0.0018061 Undecaprenyl diphosphate + 0.028225 UTP + 0.30772 L-valine + 0.0079397 Zinc → 0.0072242 Peptidoglycan polymer (n-1 subunits) + 41.257 ADP + 0.0079397 apoprotein + Produced biomass + 0.0079397 Cobinamide + 0.0079397 5,6-Dimethylbenzimidazole + 45.354 H2O + 41.2491 phosphate + 0.18489 Diphosphate  (cytosol)

12. flavin reductase (NAD) (FLVRx), EC 1.5.1.36, 1.5.1.41
   H+ + NADH + Riboflavin → NAD+ + Reduced riboflavin  (cytosol)
   Genes: BE42_RS19775

13. frdo (FRDO), EC 1.18.1.2
   Reduced ferredoxin + NADP+ → Oxidized ferredoxin + H+ + NADPH  (cytosol)
   Genes: WP_000796340.1 or BE42_RS02320

14. hydrogen:ferredoxin oxidoreductase (HYD4), EC 1.12.7.2
   Reduced ferredoxin → Oxidized ferredoxin + Hydrogen  (cytosol)

15. hydrogenase (ubiquinone-8: 2 protons), periplasmatic (HYD1pp)
   Hydrogen [cytosol] + 2 H+ [cytosol] + Ubiquinone-8 [cytosol] → 2 H+ [periplasm] + Ubiquinol-8 [cytosol]

16. Hydrogenase (menaquinone8: 2 protons), periplasmatic (HYD2pp)
   Hydrogen [cytosol] + 2 H+ [cytosol] + Menaquinone 8 [cytosol] → 2 H+ [periplasm] + Menaquinol 8 [cytosol]

17. Cytochrome oxidase, proton pump (Menaquinol), periplasmatic (CYOmqpp)
   4 H+ [cytosol] + Menaquinol 8 [cytosol] + 0.5 O2 [cytosol] → H2O [cytosol] + 4 H+ [periplasm] + Menaquinone 8 [cytosol]

18. NADH dehydrogenase (menaquinone-8 & 0 protons) (NADH10), EC 1.6.5.3
   H+ + Menaquinone 8 + NADH → Menaquinol 8 + NAD+  (cytosol)
   Genes: WP_001489861.1 or BE42_RS16355

19. cytochrome oxidase bd (menaquinol-8: 2 protons), periplasmatic (CYTBD2pp)
   2 H+ [cytosol] + Menaquinol 8 [cytosol] + 0.5 O2 [cytosol] → H2O [cytosol] + 2 H+ [periplasm] + Menaquinone 8 [cytosol]

20. Dimethyl sulfoxide reductase (Menaquinol 8) (DMSOR1), EC 1.8.5.3
   Dimethyl sulfoxide + Menaquinol 8 → Dimethyl sulfide + H2O + Menaquinone 8  (cytosol)
   Genes: BE42_RS17545 and BE42_RS17540 and BE42_RS17550

21. Dimethyl sulfoxide reductase (Menaquinol), periplasmatic (DMSORmqpp)
   Dimethyl sulfoxide [periplasm] + Menaquinol 8 [cytosol] → Dimethyl sulfide [periplasm] + H2O [periplasm] + Menaquinone 8 [cytosol]

22. Ammonia-forming cytochrome c nitrite reductase, periplasmic (Menaquinol), periplasmatic (NO2rPmqpp)
   2 H+ [periplasm] + 3 Menaquinol 8 [cytosol] + Nitrite [periplasm] → 2 H2O [periplasm] + 3 Menaquinone 8 [cytosol] + Ammonium [periplasm]

23. Nitrate reductase (Menaquinol-8), periplasmatic (NO3R2pp)
   2 H+ [cytosol] + Menaquinol 8 [cytosol] + Nitrate [cytosol] → H2O [cytosol] + 2 H+ [periplasm] + Menaquinone 8 [cytosol] + Nitrite [cytosol]

24. nitrite Reductase (NADH) (NTRIR2x), EC 1.7.1.15
   5 H+ + 3 NADH + Nitrite → 2 H2O + 3 NAD+ + Ammonium  (cytosol)
   Genes: 1005566.3.3838_50.peg

25. Nitrite reductase (NADP) (NTRIR2y), EC 1.7.1.4
   5 H+ + 3 NADPH + Nitrite → 2 H2O + 3 NADP+ + Ammonium  (cytosol)
   Genes: 1005566.3.3838_50.peg

26. Cytochrome c nitrite reductase (NTRIR5), EC 1.7.2.2
   6 Ferricytochrome c + 2 H2O + Ammonium ⇌ 6 Ferrocytochrome C + 8 H+ + Nitrite  (cytosol)
   Genes: BE42_RS01515 or BE42_RS27865

27. Respiratory nitrate reductase, periplasmic (Menaquinol), periplasmatic (NO3rPmqpp)
   Menaquinol 8 [cytosol] + Nitrate [periplasm] → H2O [periplasm] + Menaquinone 8 [cytosol] + Nitrite [periplasm]

28. Ammonia-forming cytochrome c nitrite reductase, periplasmic (Ubiquinol), periplasmatic (NO2rPuqpp)
   2 H+ [periplasm] + Nitrite [periplasm] + 3 Ubiquinol-8 [cytosol] → 2 H2O [periplasm] + Ammonium [periplasm] + 3 Ubiquinone-8 [cytosol]

29. Trimethylamine N-oxide reductase (menaquinol 8) (TMAOR1), EC 1.6.6.9
   H+ + Menaquinol 8 + Trimethylamine N-oxide → H2O + Menaquinone 8 + trimethylamine  (cytosol)
   Genes: BE42_RS17550 and BE42_RS17545 and BE42_RS17540

30. Trimethylamine N-oxide reductase menaquinol 8 (extracellular) irreversible, periplasmatic (TMAOR1epp)
   H+ [periplasm] + Menaquinol 8 [cytosol] + Trimethylamine N-oxide [periplasm] → H2O [periplasm] + Menaquinone 8 [cytosol] + trimethylamine [periplasm]

31. Trimethylamine N-oxide reductase demethylmenaquinol 8 (extracellular), periplasmatic (TMAOR2epp)
   2-Demethylmenaquinol 8 [cytosol] + H+ [periplasm] + Trimethylamine N-oxide [periplasm] ⇌ 2-Demethylmenaquinone 8 [cytosol] + H2O [periplasm] + trimethylamine [periplasm]

32. Hydrogenase (Demethylmenaquinone-8: 2 protons) (HYD3), EC 1.12.99.6
   2-Demethylmenaquinone 8 + Hydrogen → 2-Demethylmenaquinol 8  (cytosol)
   Genes: (BE42_RS16990 or BE42_RS06755) and (BE42_RS06770 or BE42_RS16985)

33. Dimethyl sulfoxide reductase (Demethylmenaquinol 8) (DMSOR2), EC 1.8.5.3
   2-Demethylmenaquinol 8 + Dimethyl sulfoxide → 2-Demethylmenaquinone 8 + Dimethyl sulfide + H2O  (cytosol)
   Genes: BE42_RS17550 and BE42_RS17540 and BE42_RS17545

34. NADH dehydrogenase (demethylmenaquinone-8 & 0 protons) (NADH9), EC 1.6.5.3
   2-Demethylmenaquinone 8 + H+ + NADH → 2-Demethylmenaquinol 8 + NAD+  (cytosol)
   Genes: WP_001489861.1 or BE42_RS16355

35. Dimethyl sulfoxide reductase (2-demethylmenaquinone), periplasmatic (DMSORdmqpp)
   2-Demethylmenaquinol 8 [cytosol] + Dimethyl sulfoxide [periplasm] → 2-Demethylmenaquinone 8 [cytosol] + Dimethyl sulfide [periplasm] + H2O [periplasm]

36. Trimethylamine N-oxide reductase (demethylmenaquinol 8) (TMAOR2), EC 1.6.6.9
   2-Demethylmenaquinol 8 + H+ + Trimethylamine N-oxide → 2-Demethylmenaquinone 8 + H2O + trimethylamine  (cytosol)
   Genes: BE42_RS17550 and BE42_RS17540 and BE42_RS17545

37. NADH dehydrogenase (ubiquinone-8 ) (NADH5), EC 1.6.5.3
   H+ + NADH + Ubiquinone-8 → NAD+ + Ubiquinol-8  (cytosol)
   Genes: BE42_RS16355 or WP_001489861.1

38. NADH dehydrogenase (ubiquinone-8 & 3.5 protons), periplasmatic (NADH6pp)
   4.5 H+ [cytosol] + NADH [cytosol] + Ubiquinone-8 [cytosol] → 3.5 H+ [periplasm] + NAD+ [cytosol] + Ubiquinol-8 [cytosol]

39. Nitrate reductase (Ubiquinol-8), periplasmatic (NO3R1pp)
   2 H+ [cytosol] + Nitrate [cytosol] + Ubiquinol-8 [cytosol] → H2O [cytosol] + 2 H+ [periplasm] + Nitrite [cytosol] + Ubiquinone-8 [cytosol]

40. Respiratory nitrate reductase, periplasmic (Ubiquinol), periplasmatic (NO3rPuqpp)
   Nitrate [periplasm] + Ubiquinol-8 [cytosol] → H2O [periplasm] + Nitrite [periplasm] + Ubiquinone-8 [cytosol]

41. sn-glycerol 3-phosphate:quinone oxidoreductase (SNG3PQOR)
   Glycerol 3-phosphate + Chinone ⇌ Dihydroxyacetone phosphate + Hydroquinone  (cytosol)
   Genes: WP_000448162.1